Bradyrhizobium japonicum USDA 110 SEED model (ModelSEED/ProjectNotebooks): D-Galacturonate Utilization
Organism: Bradyrhizobium diazoefficiens USDA 110
4 reactions and 4 genes.

- D-Altronate → H2O + 2-keto-3-deoxygluconate in the cytosol. D-Altronate hydro-lyase (EC 4.2.1.7), encoded by peg.2974.
- ATP + 2-keto-3-deoxygluconate ⇌ ADP + 2-Keto-3-deoxy-6-phosphogluconate in the cytosol. ATP:2-dehydro-3-deoxy-D-gluconate 6-phosphotransferase (EC 2.7.1.45), encoded by peg.3922.
- D-Mannonate → H2O + 2-keto-3-deoxygluconate in the cytosol. D-mannonate hydro-lyase (EC 4.2.1.8), encoded by peg.6830.
- NAD + D-Mannonate ⇌ NADH + H+ + D-Fructuronate in the cytosol. D-Mannonate:NAD+ 5-oxidoreductase (EC 1.1.1.57), encoded by peg.6836.